output_orthofinder_from_CFT073 (PaulineGHG/aucomana): superpathway of fermentation (Chlamydomonas reinhardtii)
Organism: an organism or community that the file does not name
6 reactions and 15 genes.

1. Acetate kinase
   ATP + acetate <-> ADP + acetyl phosphate  (cytosol)
   Genes: (UTI89_C3550) or (UTI89_C2579)

2. Phosphate acetyltransferase
   phosphate + acetyl-CoA <-> acetyl phosphate + coenzyme A  (cytosol)
   Genes: UTI89_C2581

3. Alcohol dehydrogenase, propanol-preferring
   ethanol + NAD+ <-> acetaldehyde + NADH + H+  (cytosol)
   Genes: (UTI89_C0376) or (UTI89_C4131) or (UTI89_C1696)

4. D-lactate dehydrogenase
   (R)-lactate + NAD+ <-> pyruvate + NADH + H+  (cytosol)
   Genes: (UTI89_C1623) or (UTI89_C2407)

5. Putative conserved protein
   formate + acetyl-CoA <-> pyruvate + coenzyme A  (cytosol)
   Genes: (UTI89_C4542) or (UTI89_C4964) or (UTI89_C0826)

6. Hydrogenase-2
   H2 + 2 an oxidized ferredoxin [iron-sulfur] cluster <-> 2 a reduced ferredoxin [iron-sulfur] cluster + 2 H+  (cytosol)
   Genes: (UTI89_C3416) or (UTI89_C1041) or (UTI89_C3419) or (UTI89_C1040)